One subsystem of 21025 (SBRG/Pseudomonas_putida_GEMs), a genome-scale metabolic model of an organism or community that the file does not name: 25 reactions and 16 genes.
The model file names no subsystems; reactions are grouped by the subsystem or pathway that their identifiers have in BiGG, VMH, KEGG or MetaCyc, so a group may be only a fragment of its pathway.

1. catechol 2 3 dioxygenase, EC 1.13.11.2
   Catechol + O2 => 2-Hydroxymuconate semialdehyde  (cytosol)
   Genes: pWW0_097
   MetaNetX MNXR94919

2. 2 Hydroxymuconate semialdehyde, EC 1.2.1.85
   2-Hydroxymuconate semialdehyde + H2O + NAD+ => 2-Hydroxymuconate + 3 H+ + NADH  (cytosol)
   Genes: pWW0_096
   MetaNetX MNXR100670

3. 4 oxalocrotonate tautomerase, EC 5.3.2.6
   2-Hydroxymuconate <=> 4-oxalocrotonate  (cytosol)
   Genes: pWW0_090 or PP_2504
   MetaNetX MNXR95048

4. 4 oxalocrotonate decarboxylase
   H+ + 4-oxalocrotonate => CO2 + 2-Oxopent-4-enoate  (cytosol)
   Genes: pWW0_091

5. 2 hydroxymuconic semi aldehyde, EC 3.7.1.9
   2-Hydroxymuconate semialdehyde + H2O => Formate + 2 H+ + 2-Oxopent-4-enoate  (cytosol)
   Genes: pWW0_095
   MetaNetX MNXR100673

6. toluene monooxygenase pWW0, EC 1.14.13.-, 1.14.13.
   H+ + M-Xylene + NADH + O2 => 3-methylbenzyl alcohol + H2O + NAD+  (cytosol)
   Genes: pWW0_129 and pWW0_130

7. Benzyl alcohol dehydrogenase, EC 1.1.1.90
   3-methylbenzyl alcohol + NAD+ => 3-Methylbenzaldehyde + H+ + NADH  (cytosol)
   Genes: pWW0_128

8. Benzaldehyde dehydrogenase, EC 1.2.1.7
   3-Methylbenzaldehyde + H2O + NAD+ => 2 H+ + M-toluate + NADH  (cytosol)
   Genes: pWW0_131

9. benzoate 1 2 dioxygenase, EC 1.14.12.10
   H+ + M-toluate + NADH + O2 => 1,2-Dihydroxy-3-methylcyclohexa-3,5-dienecarboxylate + NAD+  (cytosol)
   Genes: pWW0_102 and pWW0_101 and pWW0_100

10. 1 2 dihydrodihydroxybenzoate dehydrogenase, EC 1.3.1.-
   1,2-Dihydroxy-3-methylcyclohexa-3,5-dienecarboxylate + NAD+ => 3-Methylcatechol + CO2 + NADH  (cytosol)
   Genes: pWW0_099

11. catechol 2 3 dioxygenase m xylene, EC 1.13.11.2
   3-Methylcatechol + O2 => 2-Hydroxy-6-keto-2,4-heptadienoate + H+  (cytosol)
   Genes: pWW0_097
   MetaNetX MNXR94919

12. 2 hydroxymuconic semi aldehyde m xylene, EC 3.7.1, 3.7.1.-
   2-Hydroxy-6-keto-2,4-heptadienoate + H2O => Acetate + 2-Hydroxy-2,4-pentadienoate + H+  (cytosol)
   Genes: pWW0_095
   MetaNetX MNXR100673

13. toluene monooxygenase pWW0, EC 1.14.13.-, 1.14.13.
   H+ + NADH + O2 + P-methyltoluene => 4-methylbenzyl alcohol + H2O + NAD+  (cytosol)
   Genes: pWW0_129 and pWW0_130

14. Benzyl alcohol dehydrogenase, EC 1.1.1.90
   4-methylbenzyl alcohol + NAD+ => P-methylbenzaldehyde + H+ + NADH  (cytosol)
   Genes: pWW0_128

15. Benzaldehyde dehydrogenase, EC 1.2.1.7
   P-methylbenzaldehyde + H2O + NAD+ => 2 H+ + NADH + P-toluate  (cytosol)
   Genes: pWW0_131

16. benzoate 1 2 dioxygenase, EC 1.14.12.10
   H+ + NADH + O2 + P-toluate => Cis-1,2-Dihydroxy-4-methylcyclohexa-3,5-diene-1-carboxylate + NAD+  (cytosol)
   Genes: pWW0_102 and pWW0_101 and pWW0_100

17. 1 2 dihydrodihydroxybenzoate dehydrogenase, EC 1.3.1.67
   Cis-1,2-Dihydroxy-4-methylcyclohexa-3,5-diene-1-carboxylate + NAD+ => 4-Methylcatechol + CO2 + NADH  (cytosol)
   Genes: pWW0_099

18. catechol 2 3 dioxygenase, EC 1.13.11.2
   4-Methylcatechol + O2 => H+ + 2-Hydroxy-5-methyl-cis,cis-muconic semialdehyde  (cytosol)
   Genes: pWW0_097

19. 2 Hydroxymuconate semialdehyde, EC 1.2.1.32
   H2O + 2-Hydroxy-5-methyl-cis,cis-muconic semialdehyde + NAD+ => 2 H+ + 2-Hydroxy-5-methyl-cis,cis-muconate + NADH  (cytosol)
   Genes: pWW0_096
   MetaNetX MNXR100670

20. 4 oxalocrotonate tautomerase pXylene, EC 5.3.2.6
   2-Hydroxy-5-methyl-cis,cis-muconate <=> 2-oxo-5-methyl-cis-muconate  (cytosol)
   Genes: pWW0_090 or PP_2504
   MetaNetX MNXR95048

21. 4 oxalocrotonate decarboxylase p xylene, EC 4.1.1.77
   2-oxo-5-methyl-cis-muconate + H+ => 2-Hydroxy-cis-hex-2,4-dienoate + CO2  (cytosol)
   Genes: pWW0_091

22. 2 oxopent 4 enoate hydratase p xylene, EC 4.2.1.80
   2-Hydroxy-cis-hex-2,4-dienoate + H2O => 4-Hydroxy-2-oxohexanoic acid  (cytosol)
   Genes: pWW0_094

23. 4 hydroxy 2 oxopentanoate aldolase p xylene, EC 4.1.2, 4.1.2.n4, 4.1.3.39
   4-Hydroxy-2-oxohexanoic acid => Propanal + Pyruvate  (cytosol)
   Genes: pWW0_092

24. 2 hydroxymuconic semi aldehyde p xylene, EC 3.7.1.9
   H2O + 2-Hydroxy-5-methyl-cis,cis-muconic semialdehyde => 2-Hydroxy-cis-hex-2,4-dienoate + Formate + H+  (cytosol)
   Genes: pWW0_095

25. toluene monooxygenase pWW0, EC 1.14.13, 1.14.13.
   H+ + NADH + O2 + Toluene => Benzyl alcohol + H2O + NAD+  (cytosol)
   Genes: pWW0_129 and pWW0_130

Genes: pWW0_128, pWW0_131, pWW0_097, pWW0_091, pWW0_090, PP_2504, pWW0_099, pWW0_096, pWW0_095, pWW0_092, pWW0_102, pWW0_101, pWW0_100, pWW0_129, pWW0_130, pWW0_094

Subsystem: Aromatic Compounds Degradation, Toluene Pathway